Carbon fixation in photosynthetic organisms in Gardnerella vaginalis
Subsystem of 2702.152 (emmamglass/Gardnerella_Pangenome), a genome-scale metabolic model of Gardnerella vaginalis. It holds 3 reactions and 4 genes.
The model file names no subsystems; reactions are grouped by the subsystem or pathway that their identifiers have in BiGG, VMH, KEGG or MetaCyc, so a group may be only a fragment of its pathway.
The model names genes by KEGG entries, such as gvg:HMPREF0421_20576. These are probably homologs, not this organism's own genes.

1. D-fructose-6-phosphate D-erythrose-4-phosphate-lyase (adding phosphate, acetyl-phosphate-forming), EC 4.1.2.22
   6-O-phosphonato-beta-D-fructofuranose + Phosphate -> Acetylphosphate + D-Erythrose4-phosphate + H2O  (cytosol)
   Genes: gvg:HMPREF0421_20576

2. Transketolase, Putative, EC 2.2.1.1
   D-fructose-6-phosphate + Glyceraldehyde3-phosphate <-> D-Xylulose5-phosphate + D-Erythrose4-phosphate  (cytosol)
   Genes: gvh:HMPREF9231_0780 or apv:Apar_0129

3. Sedoheptulose 1,7-Bisphosphate D-Glyceraldehyde-3-Phosphate-Lyase, EC 4.1.2.-, 4.1.2.13
   Glycerone-phosphate + D-Erythrose4-phosphate <-> Sedoheptulose 1,7-bisphosphate  (cytosol)
   Genes: gvg:HMPREF0421_20056

Genes: gvg:HMPREF0421_20576, gvh:HMPREF9231_0780, apv:Apar_0129, gvg:HMPREF0421_20056